Glycolysis/gluconeogenesis in Enterococcus avium ATCC 14025
Subsystem of AGORA 1.03 Enterococcus avium ATCC 14025, a genome-scale metabolic model of Enterococcus avium ATCC 14025. It holds 34 reactions and 98 genes.

1. 6-phospho-beta-glucosidase (6PHBG), EC 3.2.1.86
   H2O + Salicin 6-phosphate → 2-(Hydroxymethyl)phenol + D-Glucose 6-phosphate  (cytosol)
   Genes: g.29873.CDS.339 or g.29873.CDS.1919 or g.29873.CDS.1348 or g.29873.CDS.3512 or g.29873.CDS.2854 or g.29873.CDS.839 or g.29873.CDS.2405 or g.29873.CDS.1262 or g.29873.CDS.805 or g.29873.CDS.973 or g.29873.CDS.2864 or g.29873.CDS.597 or g.29873.CDS.2486 or g.29873.CDS.178

2. alpha-D-Glucose 6-phosphate ketol-isomerase (G6PI), EC 5.1.3.15, 5.3.1.9
   D-Glucose 6-phosphate ⇌ beta-D-glucose 6-phosphate  (cytosol)
   Genes: g.29873.CDS.2260 or g.29873.CDS.2662

3. beta-D-Glucose 6-phosphate ketol-isomerase (G6PI3), EC 5.3.1.9
   beta-D-glucose 6-phosphate ⇌ D-Fructose 6-phosphate  (cytosol)
   Genes: g.29873.CDS.2662 or g.29873.CDS.2260

4. Phosphofructokinase (PFK), EC 2.7.1.11
   ATP + D-Fructose 6-phosphate → ADP + D-Fructose 1,6-bisphosphate + H+  (cytosol)
   Genes: 1140002.3.peg.4440

5. Fructose-Bisphosphate Aldolase (FBA), EC 4.1.2.13
   D-Fructose 1,6-bisphosphate ⇌ Dihydroxyacetone phosphate + Glyceraldehyde 3-phosphate  (cytosol)
   Genes: 1140002.3.peg.1176 or 1140002.3.peg.1291 or 1140002.3.peg.1814 or 1140002.3.peg.19 or 1140002.3.peg.1952 or 1140002.3.peg.3197 or 1140002.3.peg.3857 or 1140002.3.peg.4165 or 1140002.3.peg.4171 or 1140002.3.peg.4180 or 1140002.3.peg.4585 or 1140002.3.peg.710

6. Triose-Phosphate Isomerase (TPI), EC 5.3.1.1
   Dihydroxyacetone phosphate ⇌ Glyceraldehyde 3-phosphate  (cytosol)
   Genes: 1140002.3.peg.1177 or 1140002.3.peg.1292 or 1140002.3.peg.155 or 1140002.3.peg.1813 or 1140002.3.peg.1947 or 1140002.3.peg.26 or 1140002.3.peg.28

7. Glyceraldehyde-3-Phosphate Dehydrogenase (GAPD), EC 1.2.1.12, 1.2.1.59
   Glyceraldehyde 3-phosphate + NAD+ + phosphate ⇌ 3-Phospho-D-glyceroyl phosphate + H+ + NADH  (cytosol)
   Genes: 1140002.3.peg.1945 or 1140002.3.peg.2281

8. D-Glyceraldehyde-3-phosphate:NADP+ oxidoreductase(phosphorylating) (GAPD_NADP)
   Glyceraldehyde 3-phosphate + NADP+ + phosphate ⇌ 3-Phospho-D-glyceroyl phosphate + H+ + NADPH  (cytosol)
   Genes: g.29873.CDS.2890

9. Phosphoglycerate Kinase (PGK), EC 2.7.2.3
   3-Phospho-D-glycerate + ATP ⇌ 3-Phospho-D-glyceroyl phosphate + ADP  (cytosol)
   Genes: 1140002.3.peg.1946

10. Fructose-Bisphosphatase (FBP), EC 3.1.3.11
   D-Fructose 1,6-bisphosphate + H2O → D-Fructose 6-phosphate + phosphate  (cytosol)
   Genes: 1140002.3.peg.3557

11. Glucose-6-Phosphate Isomerase (PGI), EC 5.3.1.9
   D-Glucose 6-phosphate ⇌ D-Fructose 6-phosphate  (cytosol)
   Genes: 1140002.3.peg.3169 or 1140002.3.peg.3170 or 1140002.3.peg.4418

12. phosphoglucomutase (PGMT2)
   beta D-Glucose 1-phosphate ⇌ beta-D-glucose 6-phosphate  (cytosol)
   Genes: (g.29873.CDS.3543 or g.29873.CDS.3600 or g.29873.CDS.1814 or g.29873.CDS.2108 or g.29873.CDS.3688) or (g.29873.CDS.1814 or g.29873.CDS.3600 or g.29873.CDS.3543 or g.29873.CDS.2108 or g.29873.CDS.3688)

13. Phosphoglucomutase (PGMT), EC 5.4.2.2, 5.4.2.5, 5.4.2.8
   D-Glucose 1-phosphate ⇌ D-Glucose 6-phosphate  (cytosol)
   Genes: g.29873.CDS.3086 or (g.29873.CDS.3543 or g.29873.CDS.1814 or g.29873.CDS.3600 or g.29873.CDS.2108 or g.29873.CDS.3688)

14. Salicin 6 phosphate glucohydrolase (6PHBG2)
   H2O + Salicin 6-phosphate → 2-(Hydroxymethyl)phenol + beta-D-glucose 6-phosphate  (cytosol)
   Genes: (g.29873.CDS.1919 or g.29873.CDS.1348 or g.29873.CDS.339 or g.29873.CDS.2854 or g.29873.CDS.3512 or g.29873.CDS.839 or g.29873.CDS.2405 or g.29873.CDS.1262 or g.29873.CDS.973 or g.29873.CDS.805 or g.29873.CDS.2486 or g.29873.CDS.597 or g.29873.CDS.2864 or g.29873.CDS.178) or (g.29873.CDS.339 or g.29873.CDS.1348 or g.29873.CDS.1919 or g.29873.CDS.3512 or g.29873.CDS.2854 or g.29873.CDS.2405 or g.29873.CDS.839 or g.29873.CDS.1262 or g.29873.CDS.805 or g.29873.CDS.973 or g.29873.CDS.2864 or g.29873.CDS.597 or g.29873.CDS.2486 or g.29873.CDS.178)

15. Arbutin 6-phosphate glucohydrolase (AB6PGH), EC 3.2.1.86
   Arbutin 6-phosphate + H2O → D-Glucose 6-phosphate + Hydroquinone  (cytosol)
   Genes: g.29873.CDS.597 or g.29873.CDS.2864 or g.29873.CDS.2486 or g.29873.CDS.178 or g.29873.CDS.805 or g.29873.CDS.973 or g.29873.CDS.2405 or g.29873.CDS.839 or g.29873.CDS.1262 or g.29873.CDS.339 or g.29873.CDS.1919 or g.29873.CDS.1348 or g.29873.CDS.3512 or g.29873.CDS.2854

16. Arbutin 6-phosphate glucohydrolase (AB6PGH2)
   Arbutin 6-phosphate + H2O → beta-D-glucose 6-phosphate + Hydroquinone  (cytosol)
   Genes: (g.29873.CDS.1262 or g.29873.CDS.839 or g.29873.CDS.2405 or g.29873.CDS.2854 or g.29873.CDS.3512 or g.29873.CDS.1348 or g.29873.CDS.1919 or g.29873.CDS.339 or g.29873.CDS.178 or g.29873.CDS.2486 or g.29873.CDS.2864 or g.29873.CDS.597 or g.29873.CDS.973 or g.29873.CDS.805) or (g.29873.CDS.1262 or g.29873.CDS.2405 or g.29873.CDS.839 or g.29873.CDS.2854 or g.29873.CDS.3512 or g.29873.CDS.1348 or g.29873.CDS.1919 or g.29873.CDS.339 or g.29873.CDS.178 or g.29873.CDS.2486 or g.29873.CDS.2864 or g.29873.CDS.597 or g.29873.CDS.973 or g.29873.CDS.805)

17. alcohol dehydrogenase (ethanol) (ALCD2x), EC 1.1.1.1, 1.1.1.71
   ethanol + NAD+ ⇌ acetaldehyde + H+ + NADH  (cytosol)
   Genes: (g.29873.CDS.1716 or g.29873.CDS.3077 or g.29873.CDS.977 or g.29873.CDS.1277 or g.29873.CDS.771 or g.29873.CDS.3938 or g.29873.CDS.159 or g.29873.CDS.1421 or g.29873.CDS.1685) or (g.29873.CDS.1685 or g.29873.CDS.3938 or g.29873.CDS.1421 or g.29873.CDS.159 or g.29873.CDS.977 or g.29873.CDS.771 or g.29873.CDS.1277 or g.29873.CDS.1716 or g.29873.CDS.3077)

18. Aldehyde Dehydrogenase (Acetaldehyde, NAD) (ALDD2x), EC 1.2.1.3, 1.2.1.5
   acetaldehyde + H2O + NAD+ → acetate + 2 H+ + NADH  (cytosol)
   Genes: g.29873.CDS.240

19. 6-phospho-beta-glucosidase (BGLA1)
   6-Phospho-beta-D-glucosyl-(1,4)-D-glucose + H2O → D-Glucose 6-phosphate + D-glucose  (cytosol)
   Genes: (g.29873.CDS.839 or g.29873.CDS.2405 or g.29873.CDS.1262 or g.29873.CDS.1348 or g.29873.CDS.1919 or g.29873.CDS.339 or g.29873.CDS.2854 or g.29873.CDS.3512 or g.29873.CDS.2486 or g.29873.CDS.597 or g.29873.CDS.2864 or g.29873.CDS.178 or g.29873.CDS.973 or g.29873.CDS.805) or (g.29873.CDS.973 or g.29873.CDS.805 or g.29873.CDS.2486 or g.29873.CDS.597 or g.29873.CDS.2864 or g.29873.CDS.178 or g.29873.CDS.1919 or g.29873.CDS.1348 or g.29873.CDS.339 or g.29873.CDS.2854 or g.29873.CDS.3512 or g.29873.CDS.839 or g.29873.CDS.2405 or g.29873.CDS.1262)

20. aldose 1-epimerase (glucose), reversible (GALM1r)
   beta D-glucose ⇌ D-glucose  (cytosol)
   Genes: g.29873.CDS.1941 or g.29873.CDS.1895

21. Hexokinase (D-Glucose:ATP) (HEX1), EC 2.7.1.1, 2.7.1.2
   ATP + D-glucose → ADP + D-Glucose 6-phosphate + H+  (cytosol)
   Genes: 1140002.3.peg.239 or 1140002.3.peg.2848 or 1140002.3.peg.770

22. Enolase (ENO), EC 4.2.1.11
   D-Glycerate 2-phosphate ⇌ H2O + Phosphoenolpyruvate  (cytosol)
   Genes: 1140002.3.peg.1948

23. Pyruvate Kinase (PYK), EC 2.7.1.40
   ADP + H+ + Phosphoenolpyruvate → ATP + pyruvate  (cytosol)
   Genes: g.29873.CDS.2738

24. L-Lactate Dehydrogenase (LDH_L), EC 1.1.1.27
   (S)-lactate + NAD+ ⇌ H+ + NADH + pyruvate  (cytosol)
   Genes: (g.29873.CDS.4308 or g.29873.CDS.533 or g.29873.CDS.3721 or g.29873.CDS.3781) or (g.29873.CDS.3781 or g.29873.CDS.3721 or g.29873.CDS.533 or g.29873.CDS.4308)

25. pyruvate dehydrogenase (lipoamide) (PDHa), EC 1.2.4.1
   H+ + lipoamide + pyruvate → S-Acetyldihydrolipoamide + CO2  (cytosol)

26. pyruvate dehydrogenase (dihydrolipoamide) reversible (PDHbr), EC 2.3.1.12, 2.3.1.168
   S-Acetyldihydrolipoamide + CoA ⇌ Acetyl-CoA + dihydrolipoamide  (cytosol)
   Genes: g.29873.CDS.812 or g.29873.CDS.3661

27. pyruvate dehydrogenase (dihydrolipoamide dehydrogenase) (PDHc)
   dihydrolipoamide + NAD+ → H+ + lipoamide + NADH  (cytosol)
   Genes: g.29873.CDS.134 or g.29873.CDS.3824

28. Pyruvate,phosphate dikinase. (PPDK), EC 2.7.9.1
   ATP + phosphate + pyruvate → AMP + H+ + Phosphoenolpyruvate + Diphosphate  (cytosol)
   Genes: g.29873.CDS.1251

29. fructose-1-phosphate kinase (FRUK), EC 2.7.1.56
   ATP + D-Fructose 1-phosphate → ADP + D-Fructose 1,6-bisphosphate + H+  (cytosol)
   Genes: 1140002.3.peg.3402 or 1140002.3.peg.4050 or 1140002.3.peg.4485 or 1140002.3.peg.4547

30. glucose-1-phosphate adenylyltransferase (GLGC), EC 2.7.7.27
   ATP + D-Glucose 1-phosphate + H+ → ADP alpha-D-glucoside(2-) + Diphosphate  (cytosol)
   Genes: g.29873.CDS.4379 and g.29873.CDS.4126

31. ATPD-glucose 6-phosphotransferase (HEXb)
   ATP + beta D-glucose → ADP + beta-D-glucose 6-phosphate + H+  (cytosol)
   Genes: g.29873.CDS.2285 or g.29873.CDS.1575 or g.29873.CDS.1761

32. Phosphoenolpyruvate Carboxykinase (GTP) (PEPCK)
   GTP + Oxaloacetate → CO2 + GDP + Phosphoenolpyruvate  (cytosol)
   Genes: g.29873.CDS.3625

33. Phosphofructokinase (PFK_2), EC 2.7.1.11, 2.7.1.144, 2.7.1.56
   ATP + D-Tagatose 6-phosphate → ADP + H+ + D-Tagatose 1,6-biphosphate  (cytosol)
   Genes: ((g.29873.CDS.3030 or g.29873.CDS.3102 or g.29873.CDS.4543 or g.29873.CDS.1714 or g.29873.CDS.3525 or g.29873.CDS.1922) and (g.29873.CDS.3102 or g.29873.CDS.4543 or g.29873.CDS.1714 or g.29873.CDS.3030 or g.29873.CDS.3525)) or g.29873.CDS.2316 or (g.29873.CDS.676 or g.29873.CDS.1728) or g.29873.CDS.1769

34. Phosphoglycerate Mutase (PGM), EC 5.4.2.1, 5.4.2.11, 5.4.2.12
   D-Glycerate 2-phosphate ⇌ 3-Phospho-D-glycerate  (cytosol)
   Genes: 1140002.3.peg.1520 or 1140002.3.peg.4472